B_thetaiotaomicron_VPI5482 (cumbof/muODE): reductive acetyl coenzyme A pathway I (homoacetogenic bacteria)
Organism: an organism or community that the file does not name
3 reactions and 2 genes.

1. Formate:tetrahydrofolate ligase (ADP-forming), EC 6.3.4.3
   ATP + Formate + Tetrahydrofolate → ADP + Phosphate + 10-Formyltetrahydrofolate  (cytosol)
   Genes: NC_004663_1_756
   KEGG R00943; MetaNetX MNXR99672

2. 5,10-Methenyltetrahydrofolate 5-hydrolase(decyclizing), EC 3.5.4.9
   H2O + 5-10-Methenyltetrahydrofolate ⇌ H+ + 10-Formyltetrahydrofolate  (cytosol)
   Genes: NC_004663_1_1648
   KEGG R01655; MetaNetX MNXR101748

3. 5,10-methylenetetrahydrofolate:NADP+ oxidoreductase, EC 1.5.1.5
   NADP + 5-10-Methylenetetrahydrofolate ⇌ NADPH + 5-10-Methenyltetrahydrofolate  (cytosol)
   Genes: NC_004663_1_1648
   KEGG R01220; MetaNetX MNXR101749